One subsystem of Bacteroides_carvme_arul (Aruldoss-Immanuel/Community_model), a genome-scale metabolic model of an organism or community that the file does not name: 3 reactions and 7 genes.
The model file names no subsystems; reactions are grouped by the subsystem or pathway that their identifiers have in BiGG, VMH, KEGG or MetaCyc, so a group may be only a fragment of its pathway.

1. FRD5, EC 1.3.99.1
   Fumarate + Menaquinol 6 → Menaquinone 6 + Succinate  (cytosol)
   MetaNetX MNXR99640

2. Pyruvate carboxylase, EC 6.4.1.1
   ATP + Bicarbonate + Pyruvate → ADP + H+ + Oxaloacetate + Phosphate  (cytosol)
   Genes: QMW88438_1 or QMW88655_1 or QMW88864_1 or (QMW88664_1 and QMW88863_1)
   Rhea 20844, 20845; KEGG R00344; MetaNetX MNXR102391

3. Pyruvate dehydrogenase (dihydrolipoamide dehydrogenase) reversible, EC 1.8.1.4
   Dihydrolipoamide + NAD+ → H+ + Lipoamide + NADH  (cytosol)
   Genes: QMW85594_1 or QMW88519_1
   Rhea 33059, 33060; KEGG R01698; MetaNetX MNXR100066

Subsystem: TCA cycle